Alanine and aspartate metabolism in Mycobacterium avium subsp avium ATCC 25291
Subsystem of AGORA2 Mycobacterium avium subsp avium ATCC 25291, a genome-scale metabolic model of Mycobacterium avium subsp avium ATCC 25291, version 2.01. It holds 12 reactions and 13 genes.
Reactions are grouped by the subsystem they have in other AGORA2 strains.

- L-alanine + H2O + NAD+ <-> H+ + NADH + Ammonium + Pyruvate in the cytoplasm. Alanine dehydrogenase (EC 1.4.1.1), encoded by g.2261.peg.2710.
- 2-methyl-3-oxopropanoate + L-alanine <-> (S)-3-aminoisobutyric acid + Pyruvate in the cytoplasm. ala-L[c]:3-oxopropanoate aminotransferase (EC 2.6.1.18), encoded by g.2261.peg.2851.
- L-alanine <-> D-alanine in the cytoplasm. Alanine Racemase (EC 5.1.1.1), encoded by 553481.3.peg.3768.
- 2 D-alanine + ATP -> ADP + D-Alanyl-D-alanine + H+ + phosphate in the cytoplasm. D-alanine--D-alanine ligase (EC 6.3.2.4), no gene assigned.
- D-alanine + FAD + H2O -> FADH2 + Ammonium + Pyruvate in the cytoplasm. D-Amino acid dehydrogenase (EC 1.4.99.1), encoded by g.2261.peg.971.
- N-acetyl-L-aspartate(2-) + H2O -> Acetate + L-aspartate in the cytoplasm. N-Acetyl-L-Aspartate Amidohydrolase (EC 3.5.1.15), encoded by g.2261.peg.411 or g.2261.peg.1469.
- L-aspartate + ATP + L-citrulline -> AMP + N(omega)-(L-Arginino)succinate + H+ + Diphosphate in the cytoplasm. Argininosuccinate Synthase (EC 6.3.4.5), encoded by 553481.3.peg.2533.
- N(omega)-(L-Arginino)succinate <-> L-arginine + Fumarate in the cytoplasm. Argininosuccinate Lyase (EC 4.3.2.1), encoded by 553481.3.peg.2532.
- L-aspartate + ATP + L-glutamine + H2O -> AMP + L-asparagine + L-glutamate + H+ + Diphosphate in the cytoplasm. Asparagine Synthase (Glutamine-Hydrolysing) (EC 6.3.5.4), encoded by 553481.3.peg.1932 or 553481.3.peg.2474.
- L-asparagine + H2O -> L-aspartate + Ammonium in the cytoplasm. L-Asparagine Amidohydrolase / Cyanoamino Acid Metabolism / Nitrogen Metabolism Ec:3.5.1.1 Ec:3.5.1.38, encoded by 553481.3.peg.2653.
- L-aspartate -> Fumarate + Ammonium in the cytoplasm. L-aspartase (EC 4.3.1.1), encoded by 553481.3.peg.347.
- 2-Oxoglutarate + L-aspartate <-> L-glutamate + Oxaloacetate in the cytoplasm. Aspartate Transaminase (EC 2.6.1.1), encoded by 553481.3.peg.4214.